De Novo Triacylglycerol Biosynthesis TG(20:0/16:0/20:5(5Z,8Z,11Z,14Z,17Z)) (SMP0018929, PW019804)

Organism: Homo sapiens
Category: Metabolite Pathway / Metabolic

Summary:
A triglyceride (TG, triacylglycerol, TAG, or triacylglyceride) is an ester derived from glycerol and three fatty acids. Triglycerides are the main constituents of body fat in humans and other animals, as well as vegetable fat. They are also present in the blood to enable the bidirectional transference of adipose fat and blood glucose from the liver, and are a major component of human skin oils. (Wikipedia) De novo biosynthesis of triglycerides is also known as the phosphatidic acid pathway, and it is mainly associated with the liver and adipose tissue. All membrane-localized enzymes are coloured dark green in the image. First, dihydroxyacetone phosphate (or glycerone phosphate) from glycolysis is used by the cytosolic enzyme glycerol-3-phosphate dehydrogenase [NAD(+)] to synthesize sn-glycerol 3-phosphate. Second, the mitochondrial outer membrane enzyme glycerol-3-phosphate acyltransferase esterifies an acyl-group to the sn-1 position of sn-glycerol 3-phosphate to form 1-acyl-sn-glycerol 3-phosphate (lysophosphatidic acid or LPA). The next three steps are localized to the endoplasmic reticulum membrane. The enzyme 1-acyl-sn-glycerol-3-phosphate acyltransferase converts LPA into phosphatidic acid (1,2-diacyl-sn-glycerol 3-phosphate) by esterifying an acyl-group to the sn-2 position of the glycerol backbone. Next, magnesium-dependent phosphatidate phosphatase catalyzes the conversion of phosphatidic acid into diacylglycerol. Last, the enzyme diacylglycerol O-acyltransferase synthesizes triacylglycerol from diacylglycerol and a fatty acyl-CoA.

Steps:
1. NADH + Dihydroxyacetone phosphate + Hydrogen Ion => NAD + Glycerol 3-phosphate; catalyst: Glycerol-3-phosphate dehydrogenase [NAD(+)], cytoplasmic (GPD1)
2. Eicosanoyl-CoA + Glycerol 3-phosphate => Coenzyme A + LPA(20:0/0:0); catalyst: Glycerol-3-phosphate acyltransferase 1, mitochondrial (GPAM)
3. LPA(20:0/0:0) + Palmityl-CoA => Coenzyme A + PA(20:0/16:0); catalyst: 1-acyl-sn-glycerol-3-phosphate acyltransferase alpha (AGPAT1)
4. Water + PA(20:0/16:0) => DG(20:0/16:0/0:0) + Phosphate; catalyst: Phosphatidate phosphatase LPIN1 (LPIN1)
5. DG(20:0/16:0/0:0) + Eicosapentaenoyl-CoA => Coenzyme A + TG(20:0/16:0/20:5(5Z,8Z,11Z,14Z,17Z)); catalyst: Diacylglycerol O-acyltransferase 1 (DGAT1)

Linked pathways:
Glycolysis via Dihydroxyacetone phosphate

Proteins:
Glycerol-3-phosphate acyltransferase 1, mitochondrial (GPAM, Q9HCL2); Glycerol-3-phosphate dehydrogenase [NAD(+)], cytoplasmic (GPD1, P21695); 1-acyl-sn-glycerol-3-phosphate acyltransferase alpha (AGPAT1, Q99943); Diacylglycerol O-acyltransferase 1 (DGAT1, O75907); Phosphatidate phosphatase LPIN1 (LPIN1, Q14693)

Metabolites:
Coenzyme A; DG(20:0/16:0/0:0); Dihydroxyacetone phosphate; Eicosanoyl-CoA; Eicosapentaenoyl-CoA; Glycerol 3-phosphate; Hydrogen Ion; LPA(20:0/0:0); NAD; NADH; PA(20:0/16:0); Palmityl-CoA; Phosphate; TG(20:0/16:0/20:5(5Z,8Z,11Z,14Z,17Z)); Water

References:
PMID 18238778, PMID 21873652, PMID 16214399, PMID 8944226, PMID 24549054, PMID 7772607, PMID 14702039, PMID 17974005